Tryptophan metabolism in Bifidobacterium breve CECT 7263
Subsystem of AGORA2 Bifidobacterium breve CECT 7263, a genome-scale metabolic model of Bifidobacterium breve CECT 7263, version 2.01. It holds 13 reactions and 15 genes.

1. 5-Hydroxy-L-Tryptophan Decarboxy-Lyase (5HLTDL), EC 4.1.1.28
   5-hydroxy-L-tryptophan + H+ → CO2 + Serotonin  (cytosol)
   Genes: CECT7263_RS01255 or WP_003833149.1

2. 5-Hydroxykynurenamine Decarboxy-Lyase (5HXKYNDCL), EC 4.1.1.28
   5-hydroxykynurenine + H+ → 5-Hydroxykynurenamine + CO2  (cytosol)
   Genes: WP_003833149.1 or CECT7263_RS01255

3. anthranilate synthase (ANS), EC 4.1.3.27
   chorismate + L-glutamine → anthranilate + L-glutamate + H+ + Pyruvate  (cytosol)
   Genes: 1036735.3.1233_2.peg or 1036735.3.647_1.peg

4. anthranilate phosphoribosyltransferase (ANPRT), EC 2.4.2.18
   anthranilate + 5-Phospho-alpha-D-ribose 1-diphosphate → Diphosphate + N-(5-Phospho-D-ribosyl)anthranilate  (cytosol)
   Genes: 1036735.3.516_5.peg

5. phosphoribosylanthranilate isomerase (PRAI), EC 5.3.1.24
   N-(5-Phospho-D-ribosyl)anthranilate ⇌ 1-(2-Carboxyphenylamino)-1-deoxy-D-ribulose 5-phosphate  (cytosol)
   Genes: 1036735.3.1836_6.peg or 1036735.3.908_7.peg

6. indole-3-glycerol-phosphate synthase (IGPS), EC 4.1.1.48
   1-(2-Carboxyphenylamino)-1-deoxy-D-ribulose 5-phosphate + H+ → C-(3-Indolyl)-glycerol 3-phosphate + CO2 + H2O  (cytosol)
   Genes: 1036735.3.681_9_11.peg

7. tryptophan synthase (indoleglycerol phosphate) (TRPS1), EC 4.2.1.20
   C-(3-Indolyl)-glycerol 3-phosphate + L-serine → Glyceraldehyde 3-phosphate + H2O + L-tryptophan  (cytosol)
   Genes: 1036735.3.681_9_11.peg or 1036735.3.682_10.peg

8. (1S,2R)-1-C-(indol-3-yl)glycerol 3-phosphate (TRPS3r), EC 4.2.1.20
   C-(3-Indolyl)-glycerol 3-phosphate ⇌ Glyceraldehyde 3-phosphate + Indole  (cytosol)
   Genes: CECT7263_RS05685 and CECT7263_RS05690

9. tryptophan synthase (indole) (TRPS2), EC 4.2.1.122, 4.2.1.20
   Indole + L-serine → H2O + L-tryptophan  (cytosol)
   Genes: CECT7263_RS05690 and CECT7263_RS05685

10. L-Tryptophan Decarboxy-Lyase (LTDCL), EC 4.1.1.28
   H+ + L-tryptophan → CO2 + Tryptamine  (cytosol)
   Genes: CECT7263_RS01255 or WP_003833149.1

11. anthranilate synthase 2 (ANS2), EC 4.1.3.27
   chorismate + Ammonium → anthranilate + H2O + H+ + Pyruvate  (cytosol)
   Genes: CECT7263_RS03150 and CECT7263_RS05810

12. 5-(2-Formylethyl)-4,6-dihydroxypicolinate: NADP+ Oxidoreductase (FEDHPNTOR)
   5-(beta-Formylethyl)-4,6-dihydroxypicolinate + H2O + NADP+ ⇌ 5-(beta-Carboxyethyl)-4,6-dihydroxypicolinate + 2 H+ + NADPH  (cytosol)
   Genes: WP_032739486.1 or CECT7263_RS03360

13. 5-(2-Formylethyl)-4,6-dihydroxypicolinate: NAD+ Oxidoreductase (FEDHPOR)
   5-(beta-Formylethyl)-4,6-dihydroxypicolinate + H2O + NAD+ ⇌ 5-(beta-Carboxyethyl)-4,6-dihydroxypicolinate + 2 H+ + NADH  (cytosol)
   Genes: CECT7263_RS03360 or WP_032739486.1